One subsystem of Generated by homology with MetaCyc database (JunGeng/Microbiota-D3), a genome-scale metabolic model of Methanosphaera stadtmanae DSM 3091: 4 reactions and 4 genes.

reaction | equation | compartment | EC | gene rule | PMID
glutamyl-tRNA reductase | Charged-GLT-tRNAs + NADPH + H+ => GLT-tRNAs + (S)-4-amino-5-oxopentanoate + NADP+ | system | 1.2.1.70 | hemA [WP_011406978.1] | -
glutamate-1-semialdehyde aminotransferase;glutamate-1-semialdehyde 2,1-aminomutase | (S)-4-amino-5-oxopentanoate => 5-aminolevulinate | system | 5.4.3.8 | hemL [WP_011406760.1] | -
porphobilinogen synthase | 2 5-aminolevulinate => porphobilinogen + H+ + 2 H2O | system | 4.2.1.24 | hemB [WP_011406017.1] | -
porphobilinogen deaminase;hydroxymethylbilane synthase | 4 porphobilinogen + H2O => 4 ammonium + preuroporphyrinogen | system | 2.5.1.61 | hemC [WP_011406908.1] | -

Subsystem: tetrapyrrole biosynthesis I (from glutamate)